Cardiolipin Biosynthesis CL(i-13:0/a-13:0/i-19:0/i-16:0) (SMP0055507, PW056424)

Organism: Homo sapiens
Category: Disease

Description:
Cardiolipin (CL) is an important component of the inner mitochondrial membrane where it constitutes about 20% of the total lipid composition. It is essential for the optimal function of numerous enzymes that are involved in mitochondrial energy metabolism. (Wikipedia) Cardiolipin biosynthesis occurs mainly in the mitochondria, but there also exists an alternative synthesis route for CDP-diacylglycerol that takes place in the endoplasmic reticulum. This second route may supplement this pathway. All membrane-localized enzymes are coloured dark green in the image. First, dihydroxyacetone phosphate (or glycerone phosphate) from glycolysis is used by the cytosolic enzyme glycerol-3-phosphate dehydrogenase [NAD(+)] to synthesize sn-glycerol 3-phosphate. Second, the mitochondrial outer membrane enzyme glycerol-3-phosphate acyltransferase esterifies an acyl-group to the sn-1 position of sn-glycerol 3-phosphate to form 1-acyl-sn-glycerol 3-phosphate (lysophosphatidic acid or LPA). Third, the enzyme 1-acyl-sn-glycerol-3-phosphate acyltransferase converts LPA into phosphatidic acid (PA or 1,2-diacyl-sn-glycerol 3-phosphate) by esterifying an acyl-group to the sn-2 position of the glycerol backbone. PA is then transferred to the inner mitochondrial membrane to continue cardiolipin synthesis. Fourth, magnesium-dependent phosphatidate cytidylyltransferase catalyzes the conversion of PA into CDP-diacylglycerol. Fifth, CDP-diacylglycerol--glycerol-3-phosphate 3-phosphatidyltransferase synthesizes phosphatidylglycerophosphate (PGP). Sixth, phosphatidylglycerophosphatase and protein-tyrosine phosphatase dephosphorylates PGP to form phosphatidylglycerol (PG). Last, cardiolipin synthase catalyzes the synthesis of cardiolipin by transferring a phosphatidyl group from a second CDP-diacylglycerol to PG. It requires a divalent metal cation cofactor. Newly synthesized cardiolipins undergo remodeling, a process carried out by the enzyme tafazzin. A mutated tafazzin gene disrupts this post-synthetic remodeling and causes Barth syndrome (BTHS), an X-linked human disease (PMID: 16973164). BTHS patients seem to lack acyl specificity and consequently, many potential cardiolipin species can exist (PMID: 16226238).

Proteins:
Phosphatidate cytidylyltransferase 2 (CDS2, O95674); Cardiolipin synthase (CRLS1, Q9UJA2); CDP-diacylglycerol--glycerol-3-phosphate 3-phosphatidyltransferase, mitochondrial (PGS1, Q32NB8); Glycerol-3-phosphate acyltransferase 1, mitochondrial (GPAM, Q9HCL2); Glycerol-3-phosphate dehydrogenase [NAD(+)], cytoplasmic (GPD1, P21695); Phosphatidylglycerophosphatase and protein-tyrosine phosphatase 1 (PTPMT1, Q8WUK0); 1-acyl-sn-glycerol-3-phosphate acyltransferase epsilon (AGPAT5, Q9NUQ2)

Metabolites:
Anteisotridecanoyl-CoA; CDP-DG(i-13:0/a-13:0); CDP-DG(i-19:0/i-16:0); CL(i-13:0/a-13:0/i-19:0/i-16:0); Coenzyme A; Cytidine monophosphate; Cytidine triphosphate; Dihydroxyacetone phosphate; Glycerol 3-phosphate; Hydrogen Ion; Isotridecanoyl-CoA; LPA(i-13:0/0:0); NAD; NADH; PA(i-13:0/a-13:0); PG(i-13:0/a-13:0); PGP(i-13:0/a-13:0); Phosphate; Pyrophosphate; Water

Steps:
1. NADH + Dihydroxyacetone phosphate + Hydrogen Ion => NAD + Glycerol 3-phosphate; enzyme: Glycerol-3-phosphate dehydrogenase [NAD(+)], cytoplasmic (GPD1)
2. Isotridecanoyl-CoA + Glycerol 3-phosphate => Coenzyme A + LPA(i-13:0/0:0); enzyme: Glycerol-3-phosphate acyltransferase 1, mitochondrial (GPAM)
3. Anteisotridecanoyl-CoA + LPA(i-13:0/0:0) => Coenzyme A + PA(i-13:0/a-13:0); enzyme: 1-acyl-sn-glycerol-3-phosphate acyltransferase epsilon (AGPAT5)
4. Cytidine triphosphate + PA(i-13:0/a-13:0) => CDP-DG(i-13:0/a-13:0) + Pyrophosphate; enzyme: Phosphatidate cytidylyltransferase 2 (CDS2); EC 2.7.7.41
5. CDP-DG(i-13:0/a-13:0) + Glycerol 3-phosphate => Cytidine monophosphate + PGP(i-13:0/a-13:0); enzyme: CDP-diacylglycerol--glycerol-3-phosphate 3-phosphatidyltransferase, mitochondrial (PGS1); EC 2.7.8.5
6. PGP(i-13:0/a-13:0) + Water => PG(i-13:0/a-13:0) + Phosphate; enzyme: Phosphatidylglycerophosphatase and protein-tyrosine phosphatase 1 (PTPMT1)
7. CDP-DG(i-19:0/i-16:0) + PG(i-13:0/a-13:0) => Cytidine monophosphate + CL(i-13:0/a-13:0/i-19:0/i-16:0); enzyme: Cardiolipin synthase (CRLS1)

Linked pathways:
Glycolysis via Dihydroxyacetone phosphate

References:
PMID 16678169, PMID 21173190, PMID 22409430, PMID 18238778, PMID 16460752, PMID 24549054, PMID 7772607, PMID 14702039, PMID 17974005